KBase model GCF_000953655.1: Folate biosynthesis
Organism: Legionella hackeliae
13 reactions and 12 genes.
The model file names no subsystems; reactions are grouped by the subsystem or pathway that their identifiers have in BiGG, VMH, KEGG or MetaCyc, so a group may be only a fragment of its pathway.

- L-Glutamine + Chorismate <=> L-Glutamate + ADC in the cytosol. chorismate:L-glutamine aminotransferase (EC 2.6.1.85), encoded by LHA_RS09800 or (LHA_RS09800 and LHA_RS06585) or LHA_RS07345.
- ATP + L-Glutamate + Dihydropteroate => ADP + Phosphate + H+ + Dihydrofolate in the cytosol. 7,8-dihydropteroate:L-glutamate ligase (ADP-forming) (EC 6.3.2.12, 6.3.2.17), encoded by LHA_RS08535.
- ATP + L-Glutamate + Tetrahydrofolate => ADP + Phosphate + H+ + THF-L-glutamate in the cytosol. Tetrahydrofolate:L-glutamate gamma-ligase (ADP-forming) (EC 6.3.2.17), encoded by LHA_RS08535.
- ADC => Pyruvate + H+ + ABEE in the cytosol. 4-amino-4-deoxychorismate pyruvate-lyase (EC 4.1.3.38), encoded by LHA_RS11205.
- ABEE + 2-Amino-4-hydroxy-6-hydroxymethyl-7-8-dihydropteridinediphosphate => PPi + H+ + Dihydropteroate in the cytosol. 2-amino-4-hydroxy-6-hydroxymethyl-7,8-dihydropteridine-diphosphate:4-aminobenzoate 2-amino-4-hydroxydihydropteridine-6-methenyltransferase (EC 2.5.1.15), encoded by LHA_RS13945.
- ABEE + 6-hydroxymethyl dihydropterin <=> H2O + Dihydropteroate in the cytosol. 2-amino-4-hydroxy-6-hydroxymethyl-7,8-dihydropteridine:4-aminobenzoate 2-amino-4-hydroxydihydropteridine-6-methenyltransferase (EC 2.5.1.15), encoded by LHA_RS13945.
- H2O + GTP => Formamidopyrimidine nucleoside triphosphate in the cytosol. GTP 8,9-hydrolase (EC 3.5.4.16), encoded by LHA_RS13800.
- H2O + Formamidopyrimidine nucleoside triphosphate <=> Formate + H+ + 2,5-Diaminopyrimidine nucleoside triphosphate in the cytosol. formamidopyrimidine nucleoside triphosphate amidohydrolase (EC 3.5.4.16), encoded by LHA_RS13800.
- 2,5-Diaminopyrimidine nucleoside triphosphate <=> 2,5-Diamino-6-(5'-triphosphoryl-3',4'-trihydroxy-2'-oxopentyl)- amino-4-oxopyrimidine in the cytosol. 2,5-Diaminopyrimidine nucleoside triphosphate mutase (EC 3.5.4.16), encoded by LHA_RS13800.
- 2,5-Diamino-6-(5'-triphosphoryl-3',4'-trihydroxy-2'-oxopentyl)- amino-4-oxopyrimidine => H2O + 7,8-Dihydroneopterin 3'-triphosphate in the cytosol. 2-Amino-4-hydroxy-6-(erythro-1,2,3-trihydroxypropyl) dihydropteridine triphosphate hydrolase (EC 3.5.4.16), encoded by LHA_RS13800.
- 3 H2O + 7,8-Dihydroneopterin 3'-triphosphate => 3 Phosphate + 3 H+ + Dihydroneopterin in the cytosol. 2-Amino-4-hydroxy-6-(erythro-1,2,3-trihydroxypropyl) dihydropteridine triphosphate phosphohydrolase (alkaline optimum) (EC 3.1.3.1), encoded by LHA_RS03500 and LHA_RS05900 and LHA_RS05885.
- Dihydroneopterin <=> Glycolaldehyde + 6-hydroxymethyl dihydropterin in the cytosol. 2-amino-4-hydroxy-6-(D-erythro-1,2,3-trihydroxypropyl)-7,8-dihydropteridine glycolaldehyde-lyase (EC 4.1.2.25), encoded by LHA_RS03075.
- ATP + 6-hydroxymethyl dihydropterin <=> AMP + H+ + 2-Amino-4-hydroxy-6-hydroxymethyl-7-8-dihydropteridinediphosphate in the cytosol. ATP:2-amino-4-hydroxy-6-hydroxymethyl-7,8-dihydropteridine 6'-pyrophosphotransferase (EC 2.7.6.3), encoded by LHA_RS07435.